Reactions with no subsystem in Lactiplantibacillus plantarum (part 2 of 2)
Subsystem of Lactobacillus plantarum strain RI-422 (Tjmoutinho/Lactobacillus), a genome-scale metabolic model of Lactiplantibacillus plantarum. It holds 291 reactions and 246 genes.

reaction | equation | compartment | EC | gene rule | PMID
12-methyl-tetra-decanoyl-ACP:malonyl-[acyl-carrier-protein] C-acyltransferase (decarboxylating) | Malonyl-acyl-carrierprotein- + 12-methyl-tetra-decanoyl-ACP → CO2 + ACP + 14-methyl-3-oxo-hexa-decanoyl-ACP | cytosol | 2.3.1.0 | (1590_._365_._peg_._2387 or 1590_._365_._peg_._670) and 1590_._365_._peg_._2391 | -
14-methyl-3-oxo-hexa-decanoyl-ACP:NADP+ oxidoreductase | NADPH + H+ + 14-methyl-3-oxo-hexa-decanoyl-ACP → NADP + 14-methyl-3-hydroxy-hexa-decanoyl-ACP | cytosol | 1.1.1.0 | - | -
14-methyl-3-hydroxy-hexa-decanoyl-ACP hydro-lyase | 14-methyl-3-hydroxy-hexa-decanoyl-ACP → H2O + 14-methyl-trans-hexa-dec-2-enoyl-ACP | cytosol | 4.2.1.0 | - | -
14-methyl-trans-hexa-dec-2-enoyl-ACP:NAD+ oxidoreductase (A-specific) | NADH + H+ + 14-methyl-trans-hexa-dec-2-enoyl-ACP → NAD + 14-methyl-hexa-decanoyl-ACP | cytosol | 1.3.1.0 | 1590_._365_._peg_._2397 | -
DNA replication | → DNA replication | cytosol | - | 1590_._365_._peg_._1184 and 1590_._365_._peg_._149 and 1590_._365_._peg_._156 and 1590_._365_._peg_._157 and 1590_._365_._peg_._166 and 1590_._365_._peg_._1906 and 1590_._365_._peg_._191 and 1590_._365_._peg_._198 and 1590_._365_._peg_._199 and 1590_._365_._peg_._2338 and 1590_._365_._peg_._2354 and 1590_._365_._peg_._2582 and 1590_._365_._peg_._710 and 1590_._365_._peg_._716 and 1590_._365_._peg_._840 and 1590_._365_._peg_._842 and 1590_._365_._peg_._843 and 1590_._365_._peg_._846 and 1590_._365_._peg_._847 | -
ATP:guanidinoethyyl-methyl-phosphate phosphotransferase | ATP + Guanidinoethyl methyl phosphate ⇌ ADP + H+ + N'-Phosphoguanidinoethyl methyl phosphate | cytosol | 2.7.3.7 | 1590_._365_._peg_._3097 | -
ATP:D-ribose-5-phosphate 1-phosphotransferase | ATP + H+ + ribose-5-phosphate ⇌ ADP + Ribose 1,5-bisphosphate | cytosol | 2.7.1.18 | 1590_._365_._peg_._945 | -
isopentadecanoyl-lipoteichoic acid synthesis (n=24), linked, glucose substituted | 24 UDP-glucose + Isopentadecanoyllipoteichoic acid (n=24), linked, unsubstituted ⇌ 24 UDP + Isopentadecanoyllipoteichoic acid (n=24), linked, glucose substituted | cytosol | 2.4.1.52 | 1590_._365_._peg_._350 or 1590_._365_._peg_._358 or 1590_._365_._peg_._359 or 1590_._365_._peg_._360 | -
isohexadecanoyl-phosphatidate cytidylyltransferase | CTP + 1,2-diisohexadecanoyl-sn-glycerol 3-phosphate ⇌ PPi + H+ + CDP-1,2-diisohexadecanoylglycerol | cytosol | 2.7.7.41 | 1590_._365_._peg_._23 | -
rxn03463 | CMP-N-acetylneuraminate + GT1a ⇌ CMP + H+ + GQ1 | cytosol | 2.4.99.8 | 1590_._365_._peg_._2326 | -
Acylneuraminyl hydrolase | Neu5Ac + GT1b ⇌ H2O + GQ1 | cytosol | 3.2.1.18 | 1590_._365_._peg_._901 | -
Lactose galactohydrolase | H2O + LACT ⇌ D-Glucose + Galactose | cytosol | 3.2.1.108, 3.2.1.23 | 1590_._365_._peg_._3227 or 1590_._365_._peg_._3240 or 1590_._365_._peg_._3226 or 1590_._365_._peg_._3240 | -
Maltodextrin glucosidase (maltopentaose) | H2O + Maltopentaose ⇌ D-Glucose + Maltotetraose | cytosol | - | 1590_._365_._peg_._1775 or 1590_._365_._peg_._1789 or 1590_._365_._peg_._1792 | -
Maltodextrin glucosidase (maltohexaose) | H2O + Maltohexaose ⇌ D-Glucose + Maltopentaose | cytosol | - | 1590_._365_._peg_._1775 or 1590_._365_._peg_._1789 or 1590_._365_._peg_._1792 | -
Maltodextrin glucosidase (maltotetraose) | H2O + Maltotetraose ⇌ D-Glucose + Amylotriose | cytosol | - | 1590_._365_._peg_._1775 or 1590_._365_._peg_._1789 or 1590_._365_._peg_._1792 | -
D-glucose aldose-ketose-isomerase | D-Glucose ⇌ D-Fructose | cytosol | 5.3.1.5 | 1590_._365_._peg_._1065 | -
ATP:D-fructose 6-phosphotransferase | ATP + D-Fructose ⇌ ADP + H+ + D-fructose-6-phosphate | cytosol | 2.7.1.1, 2.7.1.4 | 1590_._365_._peg_._1785 or 1590_._365_._peg_._2198 or 1590_._365_._peg_._894 | -
ITP:D-fructose-6-phosphate 1-phosphotransferase | ITP + D-fructose-6-phosphate ⇌ H+ + IDP + D-fructose-1,6-bisphosphate | cytosol | 2.7.1.11 | 1590_._365_._peg_._2067 or 1590_._365_._peg_._376 | -
UTP:D-fructose-6-phosphate 1-phosphotransferase | UTP + D-fructose-6-phosphate ⇌ UDP + H+ + D-fructose-1,6-bisphosphate | cytosol | 2.7.1.11 | 1590_._365_._peg_._2067 or 1590_._365_._peg_._376 | -
ADP:D-fructose-6-phosphate 1-phosphotransferase | ADP + D-fructose-6-phosphate ⇌ AMP + 2 H+ + D-fructose-1,6-bisphosphate | cytosol | 2.7.1.146 | 1590_._365_._peg_._248 or 1590_._365_._peg_._872 | -
CTP:D-fructose-6-phosphate 1-phosphotransferase | CTP + D-fructose-6-phosphate ⇌ H+ + CDP + D-fructose-1,6-bisphosphate | cytosol | 2.7.1.11 | 1590_._365_._peg_._2067 or 1590_._365_._peg_._376 | -
D-Mannitol-1-phosphate:NAD+ 5-oxidoreductase | NAD + D-mannitol-1-phosphate ⇌ NADH + H+ + D-fructose-6-phosphate | cytosol | 1.1.1.17 | 1590_._365_._peg_._1830 or 1590_._365_._peg_._1830 | -
D-mannose-6-phosphate aldose-ketose-isomerase | D-mannose-6-phosphate ⇌ D-fructose-6-phosphate | cytosol | 5.3.1.8 | 1590_._365_._peg_._948 | -
D-glucose-6-phosphate aldose-ketose-isomerase | D-glucose-6-phosphate ⇌ D-fructose-6-phosphate | cytosol | 5.3.1.9 | 1590_._365_._peg_._1065 | -
Maltodextrin glucosidase (maltoheptaose) | H2O + Maltoheptaose ⇌ D-Glucose + Maltohexaose | cytosol | - | 1590_._365_._peg_._1775 or 1590_._365_._peg_._1789 or 1590_._365_._peg_._1792 | -
beta-glucosidase (methyl-alpha-D-glucoside) | H2O + alpha-Methyl-D-glucoside ⇌ D-Glucose + Methanol | cytosol | 3.2.1.21 | 1590_._365_._peg_._901 | -
beta-glucosidase | H2O + beta-Methylglucoside ⇌ D-Glucose + Methanol | cytosol | 3.2.1.21 | 1590_._365_._peg_._901 | -
Gal-beta1->3GalNAc-beta1->4Gal-beta1->4Glc-beta1->1'Cer galactohydrolase | H2O + GA1 ⇌ Galactose + GA2 | cytosol | 3.2.1.23 | 1590_._365_._peg_._3240 | -
rxn06752 | H2O + GM2 ⇌ Neu5Ac + GA2 | cytosol | 3.2.1.18 | 1590_._365_._peg_._901 | -
rxn06394 | Neu5Ac + LacCer ⇌ H2O + GM3 | cytosol | 3.2.1.18 | 1590_._365_._peg_._901 | -
rxn03467 | H2O + GT1b ⇌ Neu5Ac + GD1b | cytosol | 3.2.1.18 | 1590_._365_._peg_._901 | -
rxn06760 | Neu5Ac + GM1 ⇌ H2O + GD1a | cytosol | 3.2.1.18 | 1590_._365_._peg_._901 | -
rxn03185 | CMP-N-acetylneuraminate + GD1a ⇌ CMP + H+ + GT1b | cytosol | 2.4.99.8 | 1590_._365_._peg_._2326 | -
rxn06759 | CMP-N-acetylneuraminate + GM1 ⇌ CMP + H+ + GD1b | cytosol | 2.4.99.8 | 1590_._365_._peg_._2326 | -
ATP:nucleoside-phosphate phosphotransferase | ATP + Nucleoside phosphate ⇌ ADP + NDP | cytosol | 2.7.4.4 | 1590_._365_._peg_._2335 | -
myristoyl-lipoteichoic acid synthesis (n=24), unlinked, D-alanine substituted | 24 ATP + 24 D-Alanine + Myristoyllipoteichoic acid (n=24), linked, unsubstituted → 24 PPi + 24 AMP + 50 H+ + Myristoyllipoteichoic acid (n=24), linked, D-alanine substituted | cytosol | - | 1590_._365_._peg_._53 | -
L-Serine hydro-lyase (adding homocysteine) | L-Serine + Homocysteine ⇌ H2O + Cystathionine | cytosol | 4.2.1.22 | 1590_._365_._peg_._1841 or 1590_._365_._peg_._1841 | -
CDP-diacylglycerol synthetase (n-C14:1) | CTP + 1,2-ditetradec-7-enoyl-sn-glycerol 3-phosphate ⇌ PPi + H+ + CDP-1,2-ditetradec-7-enoylglycerol | cytosol | 2.7.7.41 | 1590_._365_._peg_._23 | -
NADH dehydrogenase (menaquinone-8 & 0 protons) | NADH + H+ + Menaquinone 8 → NAD + Menaquinol 8 | cytosol | 1.6.5.3 | 1590_._365_._peg_._2271 | -
quinone reductase | NADH + H+ + 2-Demethylmenaquinone 8 → NAD + 2-Demethylmenaquinol 8 | cytosol | 1.6.5.2, 1.6.5.3 | 1590_._365_._peg_._2271 | -
rxn02687 | NAD + (R)-Mandelate ⇌ NADH + H+ + Benzoylformate | cytosol | 1.1.1.379, 1.2.1.- | 1590_._365_._peg_._1120 | -
ATP:sedoheptulose 1-phosphotransferase | ATP + Volemulose ⇌ ADP + Sedoheptulose 1-phosphate | cytosol | 2.7.1.3 | 1590_._365_._peg_._3153 | -
reduced-riboflavin:NAD+ oxidoreductase | NADH + 2 H+ + Riboflavin ⇌ NAD + Reduced riboflavin | cytosol | 1.5.1.30, 1.5.1.41 | 1590_._365_._peg_._2323 | -
2-Acetolactate carboxy-lyase | H+ + ALCTT → CO2 + ACTN | cytosol | 4.1.1.5 | 1590_._365_._peg_._43 | -
NAD kinase (dTTP) | NAD + TTP ⇌ NADP + H+ + dTDP | cytosol | 2.7.1.23 | 1590_._365_._peg_._2727 | -
methionyl aminopeptidase | H2O + gly-pro-L → Glycine + L-Proline | cytosol | - | 1590_._365_._peg_._1842 or 1590_._365_._peg_._2319 | -
isotetradecanoyl-phosphatidate cytidylyltransferase | CTP + 1,2-diisotetradecanoyl-sn-glycerol 3-phosphate ⇌ PPi + H+ + CDP-1,2-diisotetradecanoylglycerol | cytosol | 2.7.7.41 | 1590_._365_._peg_._23 | -
lactate oxidation | L-Lactate + Ubiquinone-8 → Pyruvate + Ubiquinol-8 | cytosol | 1.1.2.3 | 1590_._365_._peg_._1564 or 1590_._365_._peg_._1944 or 1590_._365_._peg_._1994 or 1590_._365_._peg_._2140 or 1590_._365_._peg_._749 | -
2-Acetolactate pyruvate-lyase (carboxylating) | TPP + ALCTT ⇌ Pyruvate + 2-Hydroxyethyl-ThPP | cytosol | 2.2.1.6 | 1590_._365_._peg_._2072 | -
Biuret amidohydrolase | H2O + H+ + Biuret ⇌ CO2 + NH3 + Urea | cytosol | 3.5.1.84 | 1590_._365_._peg_._1483 or 1590_._365_._peg_._559 | -
D-ribose aldose-ketose-isomerase | D-Ribose ⇌ D-Ribulose | cytosol | 5.3.1.20 | 1590_._365_._peg_._2374 | -
isopentadecanoyl-lipoteichoic acid synthesis (n=24), unlinked, D-alanine substituted | 24 ATP + 24 D-Alanine + Isopentadecanoyllipoteichoic acid (n=24), linked, unsubstituted → 24 PPi + 24 AMP + 48 H+ + Isopentadecanoyllipoteichoic acid (n=24), linked, D-alanine substituted | cytosol | - | 1590_._365_._peg_._53 | -
14-methyl-trans-pentadec-2-enoyl-ACP:NAD+ oxidoreductase (A-specific) | NADH + H+ + 14-methyl-trans-pentadec-2-enoyl-ACP → NAD + 14-methyl-pentadecanoyl-ACP | cytosol | 1.3.1.0 | 1590_._365_._peg_._2397 | -
Undecaprenyl-diphospho-N-acetylmuramoyl-(N-acetylglucosamine)- | ATP + NH3 + Undecaprenyl-diphospho-N-acetylmuramoyl-(N-acetylglucosamine)-L-alanyl-D-glutamyl-L-lysyl-D-alanyl-D-alanine → ADP + Phosphate + H+ + Undecaprenyl-diphospho-N-acetylmuramoyl-(N-acetylglucosamine)-L-alanyl-D-glutaminyl-L-lysyl-D-alanyl-D-alanine | cytosol | 6.3.1.2 | 1590_._365_._peg_._2307 | -
10-methyl-trans-undec-2-enoyl-ACP:NAD+ oxidoreductase (A-specific) | NADH + H+ + 10-methyl-trans-undec-2-enoyl-ACP → NAD + 10-methyl-undecanoyl-ACP | cytosol | 1.3.1.0 | 1590_._365_._peg_._2397 | -
10-methyl-undecanoyl-ACP:malonyl-[acyl-carrier-protein] C-acyltransferase (decarboxylating) | Malonyl-acyl-carrierprotein- + 10-methyl-undecanoyl-ACP → CO2 + ACP + 12-methyl-3-oxo-tridecanoyl-ACP | cytosol | 2.3.1.0 | (1590_._365_._peg_._2387 or 1590_._365_._peg_._670) and 1590_._365_._peg_._2391 | -
6-methyl-trans-hept-2-enoyl-ACP:NAD+ oxidoreductase (A-specific) | NADH + H+ + 6-methyl-trans-hept-2-enoyl-ACP → NAD + 6-methyl-heptanoyl-ACP | cytosol | 1.3.1.0 | 1590_._365_._peg_._2397 | -
6-methyl-heptanoyl-ACP:malonyl-[acyl-carrier-protein] C-acyltransferase (decarboxylating) | Malonyl-acyl-carrierprotein- + 6-methyl-heptanoyl-ACP → CO2 + ACP + 8-methyl-3-oxo-nonanoyl-ACP | cytosol | 2.3.1.0 | (1590_._365_._peg_._2387 or 1590_._365_._peg_._670) and 1590_._365_._peg_._2391 | -
guanylate kinase (GMP:dATP) | H+ + dATP + GMP ⇌ GDP + dADP | cytosol | - | 1590_._365_._peg_._2335 | -
rxn03282 | NAD + 5beta-Cholestane-3alpha,7alpha,26-triol ⇌ NADH + H+ + 3alpha,7alpha-Dihydroxy-5beta-cholestan-26-al | cytosol | 1.1.1.1 | 1590_._365_._peg_._1545 or 1590_._365_._peg_._2382 or 1590_._365_._peg_._2906 or 1590_._365_._peg_._611 or 1590_._365_._peg_._870 | -
Isomaltose 6-alpha-D-glucanohydrolase | H2O + Brachiose → 2 D-Glucose | cytosol | 3.2.1.10 | 1590_._365_._peg_._1775 or 1590_._365_._peg_._1789 or 1590_._365_._peg_._1792 | -
RNA transcription | → RNA transcription | cytosol | - | 1590_._365_._peg_._2029 and 1590_._365_._peg_._2060 and 1590_._365_._peg_._2061 and 1590_._365_._peg_._2353 and 1590_._365_._peg_._30 and 1590_._365_._peg_._815 and 1590_._365_._peg_._816 and 1590_._365_._peg_._84 and 1590_._365_._peg_._848 | -
farnesyl-diphosphate:farnesyl-diphosphate farnesyltransferase (4,4'-diapophytoene forming) | 2 PPi + 2 H+ + Dehydrosqualene → 2 Farnesyldiphosphate | cytosol | 2.5.1.96 | 1590_._365_._peg_._2224 | -
N-Methylhexanamide amidohydrolase | H2O + N-Methylhexanamide ⇌ Methanamine + Hexanoate | cytosol | 3.5.1.39 | 1590_._365_._peg_._2093 | -
CDP-diacylglycerol synthetase (n-C12:0) | CTP + 1,2-didodecanoyl-sn-glycerol 3-phosphate ⇌ PPi + H+ + CDP-1,2-didodecanoylglycerol | cytosol | 2.7.7.41 | 1590_._365_._peg_._23 | -
alpha-D-Hexose 1-phosphate 1,6-phosphomutase | alpha-D-Hexose 1-phosphate ⇌ alpha-D-Hexose 6-phosphate | cytosol | 5.4.2.2 | 1590_._365_._peg_._794 or 1590_._365_._peg_._821 | -
aldehyde dehydrogenase (aminoacetaldehyde, NAD) | H2O + NAD + Aminoacetaldehyde → NADH + Glycine + 2 H+ | cytosol | - | 1590_._365_._peg_._808 | -
Acetyl-CoA:maltose O-acetyltransferase | Acetyl-CoA + Maltose → CoA + Acetyl-maltose | cytosol | 2.3.1.79 | 1590_._365_._peg_._1506 | -
isotetradecanoyl-lipoteichoic acid synthesis (n=24), unlinked, D-alanine substituted | 24 ATP + 24 D-Alanine + Isotetradecanoyllipoteichoic acid (n=24), linked, unsubstituted → 24 PPi + 24 AMP + 48 H+ + Isotetradecanoyllipoteichoic acid (n=24), linked, D-alanine substituted | cytosol | - | 1590_._365_._peg_._53 | -
aminopeptidase | H2O + Ala-Leu → L-Alanine + L-Leucine | cytosol | 3.4.13.18 | 1590_._365_._peg_._1842 or 1590_._365_._peg_._2319 | -
Secondary_alcohol:NAD+ oxidoreductase | NAD + Secondary alcohol ⇌ NADH + H+ + Ketone | cytosol | 1.1.1.1 | 1590_._365_._peg_._1545 or 1590_._365_._peg_._2382 or 1590_._365_._peg_._2906 or 1590_._365_._peg_._611 or 1590_._365_._peg_._870 | -
myristoyl-lipoteichoic acid synthesis (n=24), linked, glucose substituted | 24 UDP-glucose + Myristoyllipoteichoic acid (n=24), linked, unsubstituted ⇌ 24 UDP + Myristoyllipoteichoic acid (n=24), linked, glucose substituted | cytosol | 2.4.1.52 | 1590_._365_._peg_._350 or 1590_._365_._peg_._358 or 1590_._365_._peg_._359 or 1590_._365_._peg_._360 | -
Protein biosynthesis | → Protein biosynthesis | cytosol | - | (1590_._365_._peg_._1518 or 1590_._365_._peg_._2721) and (1590_._365_._peg_._1672 or 1590_._365_._peg_._2066) and (1590_._365_._peg_._2295 or 1590_._365_._peg_._693) and (1590_._365_._peg_._2453 or 1590_._365_._peg_._2767) and 1590_._365_._peg_._1182 and 1590_._365_._peg_._1183 and 1590_._365_._peg_._1253 and 1590_._365_._peg_._1465 and 1590_._365_._peg_._1466 and 1590_._365_._peg_._1625 and 1590_._365_._peg_._1644 and 1590_._365_._peg_._1681 and 1590_._365_._peg_._18 and 1590_._365_._peg_._1901 and 1590_._365_._peg_._1902 and 1590_._365_._peg_._1903 and 1590_._365_._peg_._2015 and 1590_._365_._peg_._2016 and 1590_._365_._peg_._2028 and 1590_._365_._peg_._2030 and 1590_._365_._peg_._2031 and 1590_._365_._peg_._2035 and 1590_._365_._peg_._2036 and 1590_._365_._peg_._2037 and 1590_._365_._peg_._2038 and 1590_._365_._peg_._2039 and 1590_._365_._peg_._2040 and 1590_._365_._peg_._2041 and 1590_._365_._peg_._2042 and 1590_._365_._peg_._2043 and 1590_._365_._peg_._2044 and 1590_._365_._peg_._2045 and 1590_._365_._peg_._2046 and 1590_._365_._peg_._2047 and 1590_._365_._peg_._2048 and 1590_._365_._peg_._2049 and 1590_._365_._peg_._2050 and 1590_._365_._peg_._2051 and 1590_._365_._peg_._2052 and 1590_._365_._peg_._2053 and 1590_._365_._peg_._2054 and 1590_._365_._peg_._2057 and 1590_._365_._peg_._2058 and 1590_._365_._peg_._2111 and 1590_._365_._peg_._2119 and 1590_._365_._peg_._224 and 1590_._365_._peg_._2316 and 1590_._365_._peg_._2318 and 1590_._365_._peg_._2339 and 1590_._365_._peg_._2347 and 1590_._365_._peg_._2358 and 1590_._365_._peg_._2362 and 1590_._365_._peg_._2583 and 1590_._365_._peg_._2585 and 1590_._365_._peg_._2586 and 1590_._365_._peg_._2698 and 1590_._365_._peg_._2829 and 1590_._365_._peg_._364 and 1590_._365_._peg_._66 and 1590_._365_._peg_._67 and 1590_._365_._peg_._687 and 1590_._365_._peg_._688 and 1590_._365_._peg_._698 and 1590_._365_._peg_._699 and 1590_._365_._peg_._74 and 1590_._365_._peg_._756 and 1590_._365_._peg_._761 and 1590_._365_._peg_._81 and 1590_._365_._peg_._82 and 1590_._365_._peg_._837 and 1590_._365_._peg_._839 and 1590_._365_._peg_._841 | -
CDP-diacylglycerol synthetase (n-C16:1) | CTP + 1,2-dihexadec-9-enoyl-sn-glycerol 3-phosphate ⇌ PPi + H+ + CDP-1,2-dihexadec-9-enoylglycerol | cytosol | 2.7.7.41 | 1590_._365_._peg_._23 | -
anteisopentadecanoyl-phosphatidate cytidylyltransferase | CTP + 1,2-dianteisopentadecanoyl-sn-glycerol 3-phosphate ⇌ PPi + H+ + CDP-1,2-dianteisopentadecanoylglycerol | cytosol | 2.7.7.41 | 1590_._365_._peg_._23 | -
palmitoyl-lipoteichoic acid synthesis (n=24), unlinked, D-alanine substituted | 24 ATP + 24 D-Alanine + Palmitoyllipoteichoic acid (n=24), linked, unsubstituted → 24 PPi + 24 AMP + 48 H+ + Palmitoyllipoteichoic acid (n=24), linked, D-alanine substituted | cytosol | - | 1590_._365_._peg_._53 | -
isohexadecanoyl-lipoteichoic acid synthesis (n=24), unlinked, D-alanine substituted | 24 ATP + 24 D-Alanine + Isohexadecanoyllipoteichoic acid (n=24), linked, unsubstituted → 24 PPi + 24 AMP + 48 H+ + Isohexadecanoyllipoteichoic acid (n=24), linked, D-alanine substituted | cytosol | - | 1590_._365_._peg_._53 | -
Maltodextrin glucosidase (dextrin) | 5 H2O + Dextrin → 6 D-Glucose | cytosol | - | 1590_._365_._peg_._1775 or 1590_._365_._peg_._1789 or 1590_._365_._peg_._1792 | -
anteisopentadecanoyl-lipoteichoic acid synthesis (n=24), linked, glucose substituted | 24 UDP-glucose + Anteisopentadecanoyllipoteichoic acid (n=24), linked, unsubstituted ⇌ 24 UDP + Anteisopentadecanoyllipoteichoic acid (n=24), linked, glucose substituted | cytosol | 2.4.1.52 | 1590_._365_._peg_._350 or 1590_._365_._peg_._358 or 1590_._365_._peg_._359 or 1590_._365_._peg_._360 | -
UDPglucosamine 4-epimerase | UDP-glucosamine ⇌ UDP-galactosamine | cytosol | 5.1.3.16 | 1590_._365_._peg_._1163 or 1590_._365_._peg_._3229 or 1590_._365_._peg_._720 | -
Arbutin 6-phosphate glucohydrolase | H2O + Arbutin-6P ⇌ D-glucose-6-phosphate + Quinol | cytosol | 3.2.1.86 | 1590_._365_._peg_._1243 or 1590_._365_._peg_._1425 or 1590_._365_._peg_._1426 or 1590_._365_._peg_._1631 or 1590_._365_._peg_._2870 or 1590_._365_._peg_._2974 or 1590_._365_._peg_._3187 or 1590_._365_._peg_._3188 or 1590_._365_._peg_._3200 | -
trehalose 6-phosphate:phosphate b-D-glucosyltransferase | Phosphate + Trehalose 6-phosphate ⇌ D-glucose-6-phosphate + beta-D-Glucose 1-phosphate | cytosol | 2.4.1.216 | 1590_._365_._peg_._820 | -
6-phospho-beta-glucosidase | H2O + Salicin-6P → D-glucose-6-phosphate + Saligenin | cytosol | - | 1590_._365_._peg_._1243 or 1590_._365_._peg_._1425 or 1590_._365_._peg_._1426 or 1590_._365_._peg_._1631 or 1590_._365_._peg_._2870 or 1590_._365_._peg_._2974 or 1590_._365_._peg_._3187 or 1590_._365_._peg_._3188 or 1590_._365_._peg_._3200 | -
citrate oxaloacetate-lyase (forming acetate from the pro-S carboxymethyl group of citrate) | Citrate ⇌ Acetate + Oxaloacetate | cytosol | 4.1.3.6 | 1590_._365_._peg_._1988 or 1590_._365_._peg_._1987 or 1590_._365_._peg_._1989 | -
ATP:erythritol 4-phosphotransferase | ATP + Phycite ⇌ ADP + D-Erythritol 4-phosphate | cytosol | 2.7.1.27 | 1590_._365_._peg_._1581 or 1590_._365_._peg_._3090 | -
3-Oxooctodecanoyl-ACP:malonyl-[acyl-carrier-protein] C-acyltransferase (decarboxylating) | hexadecanoyl-acp + Malonyl-acyl-carrierprotein- → CO2 + ACP + 3-Oxooctodecanoyl-ACP | cytosol | 2.3.1.0 | (1590_._365_._peg_._2387 or 1590_._365_._peg_._670) and 1590_._365_._peg_._2391 | -
rxn04132 | H2O + 5-Hydroxyisourate → CO2 + H+ + (R)-Allantoin | cytosol | - | - | -
L-Lactate dehydrogenase (menaquinone) | L-Lactate + Menaquinone 8 → Pyruvate + Menaquinol 8 | cytosol | 1.1.2.3 | 1590_._365_._peg_._1564 or 1590_._365_._peg_._1944 or 1590_._365_._peg_._1994 or 1590_._365_._peg_._2140 or 1590_._365_._peg_._749 | -
anteisopentadecanoyl-lipoteichoic acid synthesis (n=24), unlinked, D-alanine substituted | 24 ATP + 24 D-Alanine + Anteisopentadecanoyllipoteichoic acid (n=24), linked, unsubstituted → 24 PPi + 24 AMP + 47 H+ + Anteisopentadecanoyllipoteichoic acid (n=24), linked, D-alanine substituted | cytosol | - | 1590_._365_._peg_._53 | -
Se-Adenosylselenohomocysteine hydrolase | H2O + Se-Adenosylselenohomocysteine ⇌ Adenosine + Selenohomocysteine | cytosol | 3.3.1.1 | 1590_._365_._peg_._2377 | -
L-Serine hydro-lyase (adding homocysteine) | L-Serine + Selenohomocysteine ⇌ H2O + Selenocystathionine | cytosol | 4.2.1.22 | 1590_._365_._peg_._1841 | -
ATP:protein-L-histidine N(pi)-phosphotransferase | ATP + Protein histidine ⇌ ADP + H+ + Protein N-pros-phosphohistidine | cytosol | 2.7.13.1 | 1590_._365_._peg_._1808 or 1590_._365_._peg_._2274 or 1590_._365_._peg_._256 | -
isotetradecanoyl-lipoteichoic acid synthesis (n=24), linked, glucose substituted | 24 UDP-glucose + Isotetradecanoyllipoteichoic acid (n=24), linked, unsubstituted ⇌ 24 UDP + Isotetradecanoyllipoteichoic acid (n=24), linked, glucose substituted | cytosol | 2.4.1.52 | 1590_._365_._peg_._350 or 1590_._365_._peg_._358 or 1590_._365_._peg_._359 or 1590_._365_._peg_._360 | -
CDP-diacylglycerol synthetase (n-C18:1) | CTP + 1,2-dioctadec-11-enoyl-sn-glycerol 3-phosphate ⇌ PPi + H+ + CDP-1,2-dioctadec-11-enoylglycerol | cytosol | 2.7.7.41 | 1590_._365_._peg_._23 | -
rxn06750 | CMP-N-acetylneuraminate + GM2 ⇌ CMP + H+ + GD2 | cytosol | 2.4.99.8 | 1590_._365_._peg_._2326 | -
CDP-diacylglycerol synthetase (n-C16:0) | CTP + 1,2-dihexadecanoyl-sn-glycerol 3-phosphate ⇌ PPi + H+ + CDP-1,2-dihexadecanoylglycerol | cytosol | 2.7.7.41 | 1590_._365_._peg_._23 | -
Glycolate oxidase | Glycolate + Ubiquinone-8 ⇌ Glyoxalate + Ubiquinol-8 | cytosol | - | 1590_._365_._peg_._1869 | -
aldehyde dehydrogenase (glyoxylate, NAD) | H2O + NAD + Glyoxalate ⇌ NADH + 2 H+ + Oxalate | cytosol | - | 1590_._365_._peg_._808 | -
PPTT | Isopentenyldiphosphate + pendp → PPi + H+ + all-trans-Hexaprenyl diphosphate | cytosol | 2.5.1.-, 2.5.1.33 | (1590_._365_._peg_._1914 or 1590_._365_._peg_._2027) or 1590_._365_._peg_._2026 | -
trans-hexaprenyltranstransferase | Isopentenyldiphosphate + all-trans-Hexaprenyl diphosphate → PPi + H+ + all-trans-Heptaprenyl diphosphate | cytosol | 2.5.1.-, 2.5.1.30 | (1590_._365_._peg_._1914 or 1590_._365_._peg_._2027) and 1590_._365_._peg_._2026 | -
rxn12008 | Isopentenyldiphosphate + all-trans-Heptaprenyl diphosphate → PPi + H+ + Farnesylfarnesylgeraniol | cytosol | 2.5.1.- | - | -
4-methyl-trans-pent-2-enoyl-ACP:NAD+ oxidoreductase (A-specific) | NADH + H+ + 4-methyl-trans-pent-2-enoyl-ACP → NAD + 4-methyl-pentanoyl-ACP | cytosol | 1.3.1.0 | 1590_._365_._peg_._2397 | -
4-methyl-pentanoyl-ACP:malonyl-[acyl-carrier-protein] C-acyltransferase (decarboxylating) | Malonyl-acyl-carrierprotein- + 4-methyl-pentanoyl-ACP → CO2 + ACP + 6-methyl-3-oxo-heptanoyl-ACP | cytosol | 2.3.1.0 | (1590_._365_._peg_._2387 or 1590_._365_._peg_._670) and 1590_._365_._peg_._2391 | -
12-methyl-trans-tridec-2-enoyl-ACP:NAD+ oxidoreductase (A-specific) | NADH + H+ + 12-methyl-trans-tridec-2-enoyl-ACP → NAD + 12-methyl-tridecanoyl-ACP | cytosol | 1.3.1.0 | 1590_._365_._peg_._2397 | -
12-methyl-tridecanoyl-ACP:malonyl-[acyl-carrier-protein] C-acyltransferase (decarboxylating) | Malonyl-acyl-carrierprotein- + 12-methyl-tridecanoyl-ACP → CO2 + ACP + 14-methyl-3-oxo-pentadecanoyl-ACP | cytosol | 2.3.1.0 | (1590_._365_._peg_._2387 or 1590_._365_._peg_._670) and 1590_._365_._peg_._2391 | -
[Protein]-L-serine epimerase | Protein serine ⇌ [Protein]-D-serine | cytosol | 5.1.1.16 | 1590_._365_._peg_._232 | -
ADP:D-ribose-5-phosphate adenylyltransferase | ADP + ribose-5-phosphate ⇌ Phosphate + ADPribose | cytosol | 2.7.7.35 | 1590_._365_._peg_._1946 | -
CMP-N-acetylneuraminate:alpha-N-acetylneuraminyl-2,3-beta-D-galactoside alpha-2,8-N-acetylneuraminyltransferase | CMP-N-acetylneuraminate + alpha-N-Acetylneuraminyl-2,3-beta-D-galactosyl-R ⇌ CMP + H+ + alpha-N-Acetylneuraminyl-2,8-alpha-N-acetylneuraminyl-2,3-beta-D- galactosyl-R | cytosol | 2.4.99.8 | 1590_._365_._peg_._2326 | -
isohexadecanoyl-lipoteichoic acid synthesis (n=24), linked, glucose substituted | 24 UDP-glucose + Isohexadecanoyllipoteichoic acid (n=24), linked, unsubstituted ⇌ 24 UDP + Isohexadecanoyllipoteichoic acid (n=24), linked, glucose substituted | cytosol | 2.4.1.52 | 1590_._365_._peg_._350 or 1590_._365_._peg_._358 or 1590_._365_._peg_._359 or 1590_._365_._peg_._360 | -
Lysolecithin 2,3-acylmutase | 3-Lysolecithin ⇌ 2-Lysolecithin | cytosol | 5.4.1.1 | 1590_._365_._peg_._3076 | -
ADP:alpha-D-aldose-1-phosphate adenylyltransferase | ADP + beta-L-Aldose 1-phosphate ⇌ Phosphate + H+ + ADP-aldose | cytosol | 2.7.7.36 | 1590_._365_._peg_._1262 | -
isopentadecanoyl-phosphatidate cytidylyltransferase | CTP + 1,2-diisopentadecanoyl-sn-glycerol 3-phosphate ⇌ PPi + H+ + CDP-1,2-diisopentadecanoylglycerol | cytosol | 2.7.7.41 | 1590_._365_._peg_._23 | -
Dihydrolipoamide:NAD+ oxidoreductase | NAD + Dihydrolipoamide ⇌ NADH + H+ + Lipoamide | cytosol | 1.8.1.4 | 1590_._365_._peg_._1479 | -
Glycolate oxidase | Glycolate + Menaquinone 8 → Glyoxalate + Menaquinol 8 | cytosol | - | 1590_._365_._peg_._1869 | -
6-phospho-beta-D-glucosyl-(1->4)-D-glucose 6-phosphoglucohydrolase | H2O + cellobiose 6-phoshate → D-Glucose + D-glucose-6-phosphate | cytosol | 3.2.1.86 | (1590_._365_._peg_._1243 or 1590_._365_._peg_._1425 or 1590_._365_._peg_._1426 or 1590_._365_._peg_._1631 or 1590_._365_._peg_._2870 or 1590_._365_._peg_._2974 or 1590_._365_._peg_._3187 or 1590_._365_._peg_._3188 or 1590_._365_._peg_._3200) or (1590_._365_._peg_._1243 or 1590_._365_._peg_._1425 or 1590_._365_._peg_._1426 or 1590_._365_._peg_._1631 or 1590_._365_._peg_._2870 or 1590_._365_._peg_._2974 or 1590_._365_._peg_._3187 or 1590_._365_._peg_._3188 or 1590_._365_._peg_._3200) | -
8-methyl-trans-non-2-enoyl-ACP:NAD+ oxidoreductase (A-specific) | NADH + H+ + 8-methyl-trans-non-2-enoyl-ACP → NAD + 8-methyl-nonanoyl-ACP | cytosol | 1.3.1.0 | 1590_._365_._peg_._2397 | -
8-methyl-nonanoyl-ACP:malonyl-[acyl-carrier-protein] C-acyltransferase (decarboxylating) | Malonyl-acyl-carrierprotein- + 8-methyl-nonanoyl-ACP → CO2 + ACP + 10-methyl-3-oxo-undecanoyl-ACP | cytosol | 2.3.1.0 | (1590_._365_._peg_._2387 or 1590_._365_._peg_._670) and 1590_._365_._peg_._2391 | -
Undecaprenyl-diphospho-N-acetylmuramoyl-(N-acetylglucosamine)- | ATP + NH3 + Undecaprenyl-diphospho-N-acetylmuramoyl--N-acetylglucosamine-L-ala-D-glu-meso-2-6-diaminopimeloyl-D-ala-D-ala → ADP + Phosphate + H+ + Undecaprenyl-diphospho-N-acetylmuramoyl-(N-acetylglucosamine)-L-alanyl-D-glutaminyl-meso-2,6-diaminopimeloyl-D-alanyl-D-alanine | cytosol | 6.3.1.2 | 1590_._365_._peg_._2307 | -
adenylate kinase (Inorganic triphosphate) | AMP + Triphosphate ⇌ ADP + PPi | cytosol | - | 1590_._365_._peg_._2033 | -
rxn04133 | H2O + 5-Hydroxyisourate → CO2 + H+ + Allantoin | cytosol | - | - | -
Acetamide amidohydrolase | H2O + Acetamide → NH3 + Acetate | cytosol | 3.5.1.4 | 1590_._365_._peg_._1624 | -
hydrogen peroxide reductase (thioredoxin) | H2O2 + trdrd → 2 H2O + trdox | cytosol | 1.11.1.- | Thioredoxin or Thioredoxin or Thioredoxin | -
trans-Octodec-2-enoyl-ACP:NAD+ oxidoreductase (A-specific) | NADH + H+ + trans-Octodec-2-enoyl-ACP → NAD + Octodecanoyl-ACP | cytosol | 1.3.1.0 | 1590_._365_._peg_._2397 | -
CDP-diacylglycerol synthetase (n-C14:0) | CTP + 1,2-ditetradecanoyl-sn-glycerol 3-phosphate ⇌ PPi + H+ + CDP-1,2-ditetradecanoylglycerol | cytosol | 2.7.7.41 | 1590_._365_._peg_._23 | -
Glycolate oxidase | Glycolate + 2-Demethylmenaquinone 8 → Glyoxalate + 2-Demethylmenaquinol 8 | cytosol | - | 1590_._365_._peg_._1869 | -
2-dehydropantoate formaldehyde-lyase (3-methyl-2-oxobutanoate-forming) | 2-Dehydropantoate ⇌ Formaldehyde + 3-Methyl-2-oxobutanoate | cytosol | 2.1.2.11, 4.1.2.12 | 1590_._365_._peg_._1373 | -
formaldehyde:NAD+ oxidoreductase (mycothiol-formylating) | NAD + Formaldehyde + Mycothiol ⇌ NADH + H+ + S-Formylmycothiol | cytosol | 1.2.1.-, 1.2.1.66 | 1590_._365_._peg_._1120 | -
rxn11584 | H2O + Aryl dialkyl phosphate ⇌ H+ + Phenol + Dialkyl phosphate | cytosol | 3.1.8.1 | 1590_._365_._peg_._722 | -
CDP-glycerol:poly(glycerophosphate) glycerophosphotransferase | 45 CDPglycerol + N-Acetyl-beta-D-mannosaminyl-1,4-N-acetyl-D- glucosaminyldiphosphoundecaprenol → 45 CMP + 45 H+ + Prenol-45n teichoic acid | cytosol | 2.7.8.12 | - | -
Poly(glycerol-phosphate) alpha-glucosyltransferase | 45 UDP-glucose + Prenol-45n teichoic acid ⇌ 45 UDP + Prenol-45n teichoic acid-glucose substituted | cytosol | 2.4.1.52 | 1590_._365_._peg_._350 or 1590_._365_._peg_._358 or 1590_._365_._peg_._359 or 1590_._365_._peg_._360 | -
D-alanine-poly(phosphoribitol) ligase | 45 ATP + 45 D-Alanine + Prenol-45n teichoic acid → 45 PPi + 45 AMP + 90 H+ + Prenol-45n teichoic acid-alanine substituted | cytosol | 6.1.1.13 | 1590_._365_._peg_._50 and 1590_._365_._peg_._51 and 1590_._365_._peg_._53 | -
Squalene epoxidase, endoplasmic reticular (NAD) | H2O + NAD + Squalene 2,3-oxide → NADH + O2 + H+ + Supraene | cytosol | - | - | -
TECA4S | H2O + 30 UDP-glucose + 30 UDP-N-acetyl-D-galactosamine → 30 UDP + 30 H+ + 30 UMP + tcam | cytosol | - | - | -
Adenosine 3',5'-bisphosphate 3'-phosphohydrolase | H2O + Adenosine 3-5-bisphosphate → Phosphate + AMP | cytosol | 3.1.3.7 | - | -
2-octaprenyl-6-methoxyphenol hydroxylase | O2 + 2-Octaprenyl-6-methoxyphenol → H2O + 2-Octaprenyl-6-methoxy-1,4-benzoquinone | cytosol | - | - | -
Lysophospholipase L2 (2-acylglycerophosphoethanolamine, n-C18:0) | H+ + Glycerophosphoethanolamine + ocdca → H2O + 2-Acyl-sn-glycero-3-phosphoethanolamine (n-C18:0) | cytosol | 3.1.1.5 | - | -
Phospholipase A1 (phosphatidylethanolamine, n-C18:0) (periplasm) | H+ + ocdca + 2-Acyl-sn-glycero-3-phosphoethanolamine (n-C18:0) → H2O + phosphatidylethanolamine dioctadecanoyl | cytosol | 3.1.1.32 | - | -
2-octaprenylphenol hydroxylase | O2 + 2 2-Octaprenylphenol → 2 2-Octaprenyl-6-hydroxyphenol | cytosol | - | - | -
Lysophospholipase L1 (2-acylglycerophosphoglycerol, n-C18:0) (periplasm) | H+ + ocdca + Glycerophosphoglycerol → H2O + 1-Acyl-sn-glycero-3-phosphoglycerol octadecanoyl | cytosol | 3.1.1.5 | - | -
Phospholipase A2 (phosphatidylglycerol, n-C18:0) (periplasm) | H+ + ocdca + 1-Acyl-sn-glycero-3-phosphoglycerol octadecanoyl → H2O + Phosphatidylglycerol dioctadecanoyl | cytosol | 3.1.1.4 | - | -
stearoyl-cardiolipin synthase | 2 Phosphatidylglycerol dioctadecanoyl → Glycerol + Stearoylcardiolipin (B. subtilis) | cytosol | - | - | -
Methyltransferase | S-Adenosyl-L-methionine + Tetrahydropteroyltri-L-glutamate → S-Adenosyl-homocysteine + H+ + 5-Methyltetrahydropteroyltri-L-glutamate | cytosol | 2.1.1.- | 1590_._365_._peg_._1265 or 1590_._365_._peg_._186 | -
S-Adenosyl-L-methionine:unsaturated-phospholipid methyltransferase (methenylating) | S-Adenosyl-L-methionine + Phospholipid olefinic fatty acid ⇌ S-Adenosyl-homocysteine + H+ + Phospholipid methylene fatty acid | cytosol | 2.1.1.16 | 1590_._365_._peg_._3270 | -
S-adenosylmethione:2-demthylmenaquinone methyltransferase (menaquinone 7) | S-Adenosyl-homocysteine + H+ + Menaquinone 7 → S-Adenosyl-L-methionine + 2dmmq7 | cytosol | - | - | -
1,4-dihydroxy-2-naphthoate octaprenyltransferase | NADH + CO2 + PPi + H+ + 2dmmq7 → NAD + 1-4-Dihydroxy-2-naphthoate + all-trans-Heptaprenyl diphosphate | cytosol | - | - | -
ADP:alpha-D-aldose-1-phosphate adenylyltransferase | ADP + Glucose-1-phosphate ⇌ Phosphate + ADPglucose | cytosol | 2.7.7.36 | 1590_._365_._peg_._1262 | -
glycogen synthase (ADPGlc) | ADPglucose + glycogen(n-1) ⇌ ADP + Glycogen | cytosol | 2.4.1.21 | 1590_._365_._peg_._826 | -
1,4-alpha-glucan-branching enzyme | Phosphate + Glycogen ⇌ Glucose-1-phosphate + glycogen(n-1) | cytosol | - | 1590_._365_._peg_._825 | -
biotin-carboxyl-carrier-protein:carbon-dioxide ligase (ADP-forming) | ATP + H2CO3 + Holo-[carboxylase] ⇌ ADP + Phosphate + H+ + Carboxybiotin-carboxyl-carrier protein | cytosol | 6.3.4.14 | (1590_._365_._peg_._1553 or 1590_._365_._peg_._3107) and (1590_._365_._peg_._2394 or 1590_._365_._peg_._672) | -
Acetyl-CoA:carbon-dioxide ligase (ADP-forming) | Acetyl-CoA + Carboxybiotin-carboxyl-carrier protein → Malonyl-CoA + Holo-[carboxylase] | cytosol | 6.4.1.2 | (1590_._365_._peg_._2395 or 1590_._365_._peg_._673) and (1590_._365_._peg_._2396 or 1590_._365_._peg_._674) | -